Porphyrin and chlorophyll metabolism in Gardnerella vaginalis
Subsystem of 2702.164 (emmamglass/Gardnerella_Pangenome), a genome-scale metabolic model of Gardnerella vaginalis. It holds 12 reactions and 15 genes.
The model file names no subsystems; reactions are grouped by the subsystem or pathway that their identifiers have in BiGG, VMH, KEGG or MetaCyc, so a group may be only a fragment of its pathway.
Identifiers like fpa:FPR_29210 are KEGG genes, often of other species, which seem to stand in for this genome's matching genes.

1. S-Adenosyl-L-Methionine:Cobalt-Precorrin-5B (C1)-Methyltransferase (rxn07587_c), EC 2.1.1.195
   S-Adenosyl-L-methionine + Cobalt-precorrin 5B <=> S-Adenosyl-homocysteine + Cobalt-precorrin 6 + H+  (cytosol)
   Genes: fpa:FPR_29210 or fpra:CG447_11805 or pth:PTH_0951 or fpr:FP2_02770

2. Coproporphyrinogen-Iii:S-Adenosyl-L-Methionine Oxidoreductase(Decarboxylating) (rxn32318_c), EC 1.3.98.3, 1.3.99.22
   CoproporphyrinogenIII + 2 S-Adenosyl-L-methionine <=> ProtoporphyrinogenIX + 2 5'-Deoxyadenosine + 2 CO2 + 2 L-Methionine  (cytosol)
   Genes: dfo:Dform_00671

3. adenosylcobyric acid synthase (glutamine-hydrolysing) (rxn03540_c), EC 6.3.5.10
   Adenosyl cobyrinate diamide + 4 H2O + 4 ATP + 4 L-Glutamine <=> Adenosylcobyric acid + 4 ADP + 4 Phosphate + 4 L-Glutamate + 4 H+  (cytosol)
   Genes: fpra:CG447_11875

4. Glutamate--Trna Ligase (rxn32256_c), EC 6.1.1.17, 6.1.1.24
   tRNA-Glu + ATP + L-Glutamate <=> L-Glutamyl-tRNA-Glu + PPi + AMP + H+  (cytosol)
   Genes: gvh:HMPREF9231_0209 or bast:BAST_1520

5. CobT (rxn38087_c), EC 2.4.2.21
   Dimethylbenzimidazole + Nicotinate ribonucleotide <=> alpha-Ribazole 5'-phosphate + H+ + Niacin  (cytosol)
   Genes: bpsa:BBU_1201

6. alpha-ribazole 5-phosphate phosphatase (rxn03150_c), EC 3.1.3.73
   H2O + alpha-Ribazole 5'-phosphate => alpha-Ribazole + Phosphate  (cytosol)
   Genes: cjk:jk0669

7. (S)-4-Amino-5-oxopentanoate 4,5-aminomutase (rxn38136_c), EC 5.4.3.8
   L-Glutamate1-semialdehyde <=> 5-Aminolevulinate  (cytosol)
   Genes: ckp:ckrop_1905

8. rxn11665 (rxn11665_c)
   Mg-Protoporphyrin IX 13-monomethyl ester + H2O + A <=> 13(1)-Hydroxy-Mg-protoporphyrin IX 13-monomethyl ester + AH2  (cytosol)
   Genes: cyj:Cyan7822_3999

9. rxn11666 (rxn11666_c)
   13(1)-Hydroxy-Mg-protoporphyrin IX 13-monomethyl ester + A <=> 13(1)-Oxo-Mg-protoporphyrin IX 13-monomethyl ester + AH2  (cytosol)
   Genes: cyj:Cyan7822_3999

10. rxn11667 (rxn11667_c)
   13(1)-Oxo-Mg-protoporphyrin IX 13-monomethyl ester + A <=> Divinylprotochlorophyllide + AH2  (cytosol)
   Genes: cyj:Cyan7822_3999

11. Magnesium-protoporphyrin IX chelatase (rxn38539_c), EC 6.6.1.1
   Mg + Protoporphyrin + H2O + ATP <=> Mg-protoporphyrin IX + ADP + Phosphate + 3 H+  (cytosol)
   Genes: mka:MK0192 or ssan:NX02_18490

12. Anaerobic Cobalt Chelatase (rxn37661_c), EC 4.99.1.3
   Co2+ + Sirohydrochlorin <=> Cobalt-precorrin 2 + 2 H+  (cytosol)
   Genes: kal:KALB_1452